One subsystem of BOFsensitivity_Pt (jdtibochab/sensitivityAnalysis), a genome-scale metabolic model of Phaeodactylum tricornutum CCAP 1055/1: 4 reactions and 4 genes.

1. Glutamine-fructose-6-phosphate transaminase, EC 2.6.1.16
   L-Glutamine + D-Fructose 6-phosphate => L-Glutamate + D-Glucosamine 6-phosphate  (cytosol)
   Genes: GFA1 [PHATRDRAFT_14994]

2. N acetylglucosamine 6 phosphate synthase, EC 2.3.1.4
   Acetyl-CoA + D-Glucosamine 6-phosphate => H+ + CoA + N-Acetyl-D-glucosamine 6-phosphate  (cytosol)
   Genes: PHATRDRAFT_34301

3. Phosphoacetylglucosamine mutase, EC 5.4.2.3
   N-Acetyl-D-glucosamine 6-phosphate <=> N-Acetyl-D-glucosamine 1-phosphate  (cytosol)
   Genes: (PHATRDRAFT_52603 and PHATRDRAFT_52603 and PHATRDRAFT_52603 and PHATRDRAFT_52603) or (PHATRDRAFT_52603 and PHATRDRAFT_52603 and PHATRDRAFT_52603 and PHATRDRAFT_52603) or (PHATRDRAFT_52603 and PHATRDRAFT_52603 and PHATRDRAFT_52603 and PHATRDRAFT_52603) or (PHATRDRAFT_52603 and PHATRDRAFT_52603 and PHATRDRAFT_52603 and PHATRDRAFT_52603)

4. UDP-N-acetylglucosamine diphosphorylase, EC 2.7.7.23
   H+ + UTP + N-Acetyl-D-glucosamine 6-phosphate => Diphosphate + UDP-N-acetyl-D-glucosamine  (cytosol)
   Genes: PHATRDRAFT_54703

Subsystem: Amino sugar metabolism